Lreu_ra_te (Lactobacillus_reuteri_MM41A_GEM): Cofactor and Prosthetic Group Biosynthesis
Organism: Model Exported from COBRA Toolbox
45 reactions and 38 genes.
The model file names no subsystems; reactions are grouped by the subsystem or pathway that their identifiers have in BiGG, VMH, KEGG or MetaCyc, so a group may be only a fragment of its pathway.

1. 4 cytidine 5 diphospho 2 C methyl D erythritol kinase, EC 2.7.1.148
   ATP(4-) + 4-(cytidine 5'-diphospho)-2-C-methyl-D-erythritol -> H+ + ADP + 2-phospho-4-(cytidine 5'-diphospho)-2-C-methyl-D-erythritol  (cytosol)
   Genes: MBLCLPDI_00233
   Note: Included by getModelFromHomology

2. 3 4 Dihydroxy 2 butanone 4 phosphate, EC 4.1.99.12
   D-Ribulose 5-phosphate -> H+ + 3,4-dihydroxy-2-butanone 4-phosphate + Formate  (cytosol)
   Genes: MBLCLPDI_00966
   Note: Included by getModelFromHomology

3. dihydrofolate synthase, EC 6.3.2.12, 6.3.2.17
   L-Glutamate + ATP(4-) + Dihydropteroate -> H+ + ADP + phosphate + 7,8-Dihydrofolate  (cytosol)
   Genes: MBLCLPDI_00560
   Note: Included by getModelFromHomology

4. 2 dehydropantoate 2 reductase, EC 1.1.1.169
   H+ + NADPH + 2-Dehydropantoate -> NADP+ + (R)-Pantoate  (cytosol)
   Genes: MBLCLPDI_00379 or MBLCLPDI_02031 or MBLCLPDI_00379 or MBLCLPDI_02031
   Note: Included by getModelFromHomology

5. 1 deoxy D xylulose 5 phosphate synthase, EC 2.2.1.7
   H+ + pyruvate + Glyceraldehyde 3-phosphate -> CO2 + 1-deoxy-D-xylulose 5-phosphate  (cytosol)
   Genes: MBLCLPDI_01045
   Note: Included by getModelFromHomology

6. Glutamyl tRNA synthetase, EC 6.1.1, 6.1.1.17, 6.1.1.24
   L-Glutamate + ATP(4-) + tRNA (Glu) -> H+ + AMP + Diphosphate + L-Glutamyl-tRNA(Glu)  (cytosol)
   Genes: MBLCLPDI_01336
   Note: Included by getModelFromHomology

7. GTP diphosphokinase, EC 2.7.6.5
   ATP(4-) + GTP -> H+ + AMP + Guanosine 3'-diphosphate 5'-triphosphate  (cytosol)
   Genes: MBLCLPDI_00648 or MBLCLPDI_00809
   Note: Included by getModelFromHomology

8. hydroxyethylthiazole kinase, EC 2.7.1.50
   ATP(4-) + 4-Methyl-5-(2-hydroxyethyl)-thiazole -> H+ + ADP + 4-Methyl-5-(2-phosphoethyl)-thiazole  (cytosol)
   Genes: MBLCLPDI_01138
   Note: Included by getModelFromHomology

9. thiamine phosphate diphosphorylase, EC 2.5.1.3
   H+ + 4-Methyl-5-(2-phosphoethyl)-thiazole + 2-Methyl-4-amino-5-hydroxymethylpyrimidine diphosphate -> Diphosphate + Thiamin monophosphate  (cytosol)
   Genes: MBLCLPDI_01140
   Note: Included by getModelFromHomology

10. hydroxymethylpyrimidine kinase ATP, EC 2.7.1.49
   ATP(4-) + 4-Amino-5-hydroxymethyl-2-methylpyrimidine -> H+ + ADP + 4-Amino-2-methyl-5-phosphomethylpyrimidine  (cytosol)
   Genes: MBLCLPDI_01139 or MBLCLPDI_01406
   Note: Included by getModelFromHomology

11. phosphomethylpyrimidine kinase, EC 2.7.4.7
   ATP(4-) + 4-Amino-2-methyl-5-phosphomethylpyrimidine -> ADP + 2-Methyl-4-amino-5-hydroxymethylpyrimidine diphosphate  (cytosol)
   Genes: MBLCLPDI_01139 or MBLCLPDI_01406
   Note: Included by getModelFromHomology

12. isopentenyl diphosphate D isomerase, EC 5.3.3.2
   Isopentenyl diphosphate <-> Dimethylallyl diphosphate  (cytosol)
   Genes: MBLCLPDI_00999
   Note: Included by getModelFromHomology

13. dimethylallyltranstransferase, EC 2.5.1.1
   Dimethylallyl diphosphate + Isopentenyl diphosphate -> Diphosphate + Geranyl diphosphate  (cytosol)
   Genes: MBLCLPDI_01313
   Note: Included by getModelFromHomology

14. geranyltranstransferase, EC 2.5.1.10
   Isopentenyl diphosphate + Geranyl diphosphate -> Diphosphate + Farnesyl diphosphate  (cytosol)
   Genes: MBLCLPDI_01313
   Note: Included by getModelFromHomology

15. Undecaprenyl diphosphate synthase, EC 2.5.1, 2.5.1.31, 2.5.1.
   8 Isopentenyl diphosphate + Farnesyl diphosphate -> 8 Diphosphate + Undecaprenyl diphosphate  (cytosol)
   Genes: MBLCLPDI_00775
   Note: Included by getModelFromHomology

16. molybdenum cofactor synthase
   molybdopterin <-> Molybdenum_cofactor  (cytosol)
   Genes: MBLCLPDI_01106
   Note: Included by getModelFromHomology

17. NAD kinase, EC 2.7.1.23
   NAD+ + ATP(4-) -> H+ + ADP + NADP+  (cytosol)
   Genes: MBLCLPDI_00649
   Note: Included by getModelFromHomology

18. NAD synthase nh4, EC 6.3.1.5, 6.3.5.1
   ATP(4-) + Ammonium + Deamino-NAD+ -> H+ + NAD+ + AMP + Diphosphate  (cytosol)
   Genes: MBLCLPDI_00311
   Note: Included by getModelFromHomology

19. pantothenate kinase, EC 2.7.1.33
   ATP(4-) + (R)-Pantothenate -> H+ + ADP + D-4'-Phosphopantothenate  (cytosol)
   Genes: MBLCLPDI_01775
   Note: Included by getModelFromHomology

20. phosphopantothenoylcysteine decarboxylase, EC 4.1.1.36
   H+ + N-((R)-4-Phosphopantothenoyl)-L-cysteine -> CO2 + Pantetheine 4'-phosphate  (cytosol)
   Genes: MBLCLPDI_01306
   Note: Included by getModelFromHomology

21. riboflavin kinase, EC 2.7.1.26
   ATP(4-) + Riboflavin -> H+ + ADP + FMN  (cytosol)
   Genes: MBLCLPDI_00787
   Note: Included by getModelFromHomology

22. FMN adenylyltransferase, EC 2.7.7.2
   H+ + ATP(4-) + FMN -> Diphosphate + FAD  (cytosol)
   Genes: MBLCLPDI_00787
   Note: Included by getModelFromHomology

23. S-adenosylmethione:2-demethylmenaquinone methyltransferase
   2-Demethylmenaquinone 8 + S-Adenosyl-L-methionine -> S-Adenosyl-L-homocysteine + H+ + Menaquinone 8  (cytosol)
   Genes: MBLCLPDI_01207
   Note: Included by getModelFromHomology

24. Naphthoate synthase, EC 4.1.3.36
   O-Succinylbenzoyl-CoA -> CoA + 1,4-Dihydroxy-2-naphthoate  (cytosol)
   Genes: MBLCLPDI_00973
   Note: Included by getModelFromHomology

25. flavin reductase, EC 1.5.1.30, 1.5.1.41
   NADPH + Riboflavin -> NADP+ + Reduced_riboflavin  (cytosol)
   Genes: MBLCLPDI_01718
   Note: Included by getModelFromHomology

26. nicotinic acid mononucleotide pyrophosphorylase, EC 6.3.4.21
   H2O + ATP(4-) + 5-Phospho-alpha-D-ribose 1-diphosphate + Nicotinate -> ADP + phosphate + Diphosphate + Nicotinate D-ribonucleotide  (cytosol)
   Genes: MBLCLPDI_00120
   Note: Included by getModelFromHomology

27. Glutamate-1-semialdehyde aminotransferase, EC 5.4.3.8
   L-Glutamate 1-semialdehyde -> 5-Amino-4-oxopentanoate  (cytosol)
   Genes: MBLCLPDI_01856 or MBLCLPDI_01856
   Note: Included by getModelFromHomology

28. Porphobilinogen synthase, EC 4.2.1.24
   2 5-Amino-4-oxopentanoate -> 2 H2O + H+ + Porphobilinogen  (cytosol)
   Genes: MBLCLPDI_01857
   Note: Included by getModelFromHomology

29. Hydroxymethylbilane synthase, EC 2.5.1.61, 4.3.1.8
   H2O + 4 Porphobilinogen -> 4 Ammonium + Hydroxymethylbilane  (cytosol)
   Genes: MBLCLPDI_01858
   Note: Included by getModelFromHomology

30. D-alanine transaminase
   D-Alanine + Pyridoxal 5'-phosphate -> Pyruvate + Pyridoxamine 5'-phosphate  (cytosol)
   Genes: MBLCLPDI_00504
   Note: Included by getModelFromHomology

31. NAD diphosphatase, EC 3.6.1.22, 3.6.1.9
   H2O + NAD+ -> AMP + 2 H+ + NMN  (cytosol)
   Genes: MBLCLPDI_01596
   Note: Included by getModelFromHomology

32. Ferrochelatase, EC 4.99.1.1
   Protoporphyrin + Fe2+ -> 2 H+ + Protoheme  (cytosol)
   Genes: MBLCLPDI_01712
   Note: Included by getModelFromHomology

33. Phosphopantothenate-cysteine ligase, EC 6.3.2.5
   D-4'-Phosphopantothenate + CTP + L-Cysteine -> CMP + H+ + Diphosphate + N-((R)-4-Phosphopantothenoyl)-L-cysteine  (cytosol)
   Genes: MBLCLPDI_01306
   Note: Included by getModelFromHomology

34. Erythrose 4-phosphate dehydrogenase, EC 1.2.1.72
   H2O + NAD+ + D-Erythrose 4-phosphate <-> 2 H+ + NADH + 4-Phospho-D-erythronate  (cytosol)
   Genes: MBLCLPDI_00426
   Note: Included by getModelFromHomology

35. Uroporphyrinogen methyltransferase, EC 2.1.1.107
   2 S-Adenosyl-L-methionine + Uroporphyrinogen III -> 2 S-Adenosyl-L-homocysteine + H+ + Dihydrosirohydrochlorin  (cytosol)
   Genes: MBLCLPDI_01868
   Note: Included by getModelFromHomology

36. Sirohydrochlorin dehydrogenase (NAD), EC 1.3.1.76
   NAD+ + Dihydrosirohydrochlorin -> H+ + NADH + Sirohydrochlorin  (cytosol)
   Genes: MBLCLPDI_01868
   Note: Included by getModelFromHomology

37. Sirohydrochlorin ferrochelatase, EC 4.99.1.4
   Fe2+ + Sirohydrochlorin -> 3 H+ + Siroheme  (cytosol)
   Genes: MBLCLPDI_01868
   Note: Included by getModelFromHomology

38. 5'-deoxyadenosine nuclosidase
   H2O + 5'-Deoxyadenosine -> Adenine + 5'-deoxyribose  (cytosol)
   Genes: MBLCLPDI_00684
   Note: Included by getModelFromHomology

39. 3-Oxo-glutaryl-[ACP] methyl ester reductase
   H+ + NADPH + 3-Oxo-glutaryl-[acyl-carrier protein] methyl ester -> NADP+ + 3-Hydroxyglutaryl-[acyl-carrier protein] methyl ester  (cytosol)
   Genes: MBLCLPDI_01084
   Note: Included by getModelFromHomology

40. ISC Cysteine desulfuration
   L-Cysteine + IscS sulfur acceptor protein -> L-Alanine + IscS with bound sulfur  (cytosol)
   Genes: MBLCLPDI_00552
   Note: Included by getModelFromHomology

41. Alanine transaminase
   L-Alanine + Pyridoxal 5'-phosphate -> Pyruvate + Pyridoxamine 5'-phosphate  (cytosol)
   Genes: MBLCLPDI_00504
   Note: Included by getModelFromHomology

42. 1,4-dihydroxy-2-napthoyl-CoA synthase
   H+ + O-Succinylbenzoyl-CoA -> H2O + 1,4-dihydroxy-2-napthoyl-CoA  (cytosol)
   Genes: MBLCLPDI_00973
   Note: Included by getModelFromHomology

43. Enoylpimeloyl-[ACP] methyl ester reductase, EC 1.3.1.10
   H+ + NADPH + Enoylpimeloyl-[acyl-carrier protein] methyl ester -> NADP+ + Pimeloyl-[acyl-carrier protein] methyl ester  (cytosol)
   Genes: MBLCLPDI_01077
   Note: Included by getModelFromHomology

44. Enoylglutaryl-[ACP] methyl ester reductase, EC 1.3.1.10
   H+ + NADPH + Enoylglutaryl-[acyl-carrier protein] methyl ester -> NADP+ + Glutaryl-[acyl-carrier protein] methyl ester  (cytosol)
   Genes: MBLCLPDI_01077
   Note: Included by getModelFromHomology

45. 3-Oxo-pimeloyl-[ACP] methyl ester reductase
   H+ + NADPH + 3-Oxo-pimeloyl-[acyl-carrier protein] methyl ester -> NADP+ + 3-Hydroxypimeloyl-[acyl-carrier protein] methyl ester  (cytosol)
   Genes: MBLCLPDI_01084
   Note: Included by getModelFromHomology